One subsystem of AGORA2 Sarcina nov ERR171270, a genome-scale metabolic model of Sarcina nov ERR171270, version 2.01: 15 reactions and 22 genes.

reaction | equation | compartment | EC | gene rule | PMID
Deoxyribokinase | ATP + 2-deoxy-D-ribose => 2-deoxy-D-ribose 5-phosphate(2-) + ADP + H+ | cytosol | 2.7.1.15 | ERR171270.contigs.RAST.CDS.2828 | -
2-Deoxy-D-ribose-5-phosphate acetaldehyde-lyase | 2-deoxy-D-ribose 5-phosphate(2-) <=> Acetaldehyde + Glyceraldehyde 3-phosphate | cytosol | 4.1.2.4 | ERR171270.contigs.RAST.CDS.2102 | -
2-dehydro-3-deoxy-D-gluconate-6-phosphate | 2-Dehydro-3-deoxy-D-gluconate 6-phosphate <=> Glyceraldehyde 3-phosphate + Pyruvate | cytosol | 4.1.2.14 | ERR171270.contigs.RAST.CDS.994 and ERR171270.contigs.RAST.CDS.994 | -
Transaldolase | Glyceraldehyde 3-phosphate + Sedoheptulose 7-phosphate <=> D-Erythrose 4-phosphate + D-Fructose 6-phosphate | cytosol | 2.2.1.2 | ERR171270.contigs.RAST.CDS.2823 or ERR171270.contigs.RAST.CDS.652 | -
Sedoheptulose 1,7-bisphosphate D-glyceraldehyde-3-phosphate-lyase | Sedoheptulose 1,7-bisphosphate <=> Dihydroxyacetone phosphate + D-Erythrose 4-phosphate | cytosol | 4.1.2.13 | ERR171270.contigs.RAST.CDS.409 | -
Transketolase | D-Erythrose 4-phosphate + D-xylulose 5-phosphate(2-) <=> D-Fructose 6-phosphate + Glyceraldehyde 3-phosphate | cytosol | 2.2.1.1 | (ERR171270.contigs.RAST.CDS.2831 or ERR171270.contigs.RAST.CDS.245 or ERR171270.contigs.RAST.CDS.608 or ERR171270.contigs.RAST.CDS.651) or (ERR171270.contigs.RAST.CDS.2830 or ERR171270.contigs.RAST.CDS.247 or ERR171270.contigs.RAST.CDS.86 or ERR171270.contigs.RAST.CDS.244) | -
Transketolase | alpha-D-Ribose 5-phosphate + D-xylulose 5-phosphate(2-) <=> Glyceraldehyde 3-phosphate + Sedoheptulose 7-phosphate | cytosol | 2.2.1.1 | (ERR171270.contigs.RAST.CDS.2831 or ERR171270.contigs.RAST.CDS.245 or ERR171270.contigs.RAST.CDS.608 or ERR171270.contigs.RAST.CDS.651) or (ERR171270.contigs.RAST.CDS.2830 or ERR171270.contigs.RAST.CDS.244 or ERR171270.contigs.RAST.CDS.86 or ERR171270.contigs.RAST.CDS.247) | -
ATPSedoheptulose 7-phosphate 1-phosphotransferase | ATP + Sedoheptulose 7-phosphate => ADP + H+ + Sedoheptulose 1,7-bisphosphate | cytosol | 2.7.1.11 | ERR171270.contigs.RAST.CDS.589 or ERR171270.contigs.RAST.CDS.2788 | -
2-Deoxy-D-Ribose 1-Phosphate 1, 5-Phosphomutase Ec:5.4.2.7 | 2-Deoxy-D-ribose 1-phosphate <=> 2-deoxy-D-ribose 5-phosphate(2-) | cytosol | 5.4.2.7 | ERR171270.contigs.RAST.CDS.2094 | -
6-Phosphogluconolactonase | 6-phospho-D-glucono-1,5-lactone + H2O => 6-Phospho-D-gluconate + H+ | cytosol | 3.1.1.31 | ERR171270.contigs.RAST.CDS.2529 | -
Phosphopentomutase | alpha-D-Ribose 1-phosphate <=> alpha-D-Ribose 5-phosphate | cytosol | 5.4.2.-, 5.4.2.2, 5.4.2.7 | ERR171270.contigs.RAST.CDS.2094 | -
Phosphoribosylpyrophosphate Synthetase | ATP + alpha-D-Ribose 5-phosphate <=> AMP + H+ + 5-Phospho-alpha-D-ribose 1-diphosphate | cytosol | 2.7.6.1 | ERR171270.contigs.RAST.CDS.1715 or ERR171270.contigs.RAST.CDS.857 | -
Ribose-5-Phosphate Isomerase | alpha-D-Ribose 5-phosphate <=> D-ribulose 5-phosphate(2-) | cytosol | 5.3.1.6 | ERR171270.contigs.RAST.CDS.3299 | -
Ribulose 5-Phosphate 3-Epimerase | D-ribulose 5-phosphate(2-) <=> D-xylulose 5-phosphate(2-) | cytosol | 5.1.3.1 | ERR171270.contigs.RAST.CDS.1856 | -
Ribokinase | ATP + D-ribose => ADP + H+ + alpha-D-Ribose 5-phosphate | cytosol | 2.7.1.15 | ERR171270.contigs.RAST.CDS.2828 | -

Genes: ERR171270.contigs.RAST.CDS.2828, ERR171270.contigs.RAST.CDS.2102, ERR171270.contigs.RAST.CDS.994, ERR171270.contigs.RAST.CDS.409, ERR171270.contigs.RAST.CDS.589, ERR171270.contigs.RAST.CDS.2788, ERR171270.contigs.RAST.CDS.2529, ERR171270.contigs.RAST.CDS.2094, ERR171270.contigs.RAST.CDS.1715, ERR171270.contigs.RAST.CDS.857, ERR171270.contigs.RAST.CDS.1856, ERR171270.contigs.RAST.CDS.3299, ERR171270.contigs.RAST.CDS.2823, ERR171270.contigs.RAST.CDS.652, ERR171270.contigs.RAST.CDS.2831, ERR171270.contigs.RAST.CDS.245, ERR171270.contigs.RAST.CDS.608, ERR171270.contigs.RAST.CDS.651, ERR171270.contigs.RAST.CDS.2830, ERR171270.contigs.RAST.CDS.244, ERR171270.contigs.RAST.CDS.86, ERR171270.contigs.RAST.CDS.247

Subsystem: Pentose phosphate pathway